One subsystem of AGORA2 Bacteroides sp 3 1 23, a genome-scale metabolic model of Bacteroides sp 3 1 23, version 2.01: 351 reactions and 6 genes (part 1 of 2).

1. 1-hydroxy S-ibuprofen beta-glucuronidase
   1-hydroxy S-ibuprofen-glucuronide + H2O → 1-hydroxy S-ibuprofen + D-glucuronate + H+  (cytosol)
   Genes: 457390.3.1693_56.peg or 457390.3.1709_56.peg

2. 1-hydroxy S-ibuprofen beta-glucuronidase  extracellular, periplasmatic
   1-hydroxy S-ibuprofen-glucuronide + H2O → 1-hydroxy S-ibuprofen + D-glucuronate + H+  (periplasm)

3. 1-OH-midazolam-glucuronide beta-glucuronidase
   1-OH-midazolam-glucuronide + H2O → 1-OH-midazolam + D-glucuronate  (cytosol)
   Genes: 457390.3.1693_56.peg or 457390.3.1709_56.peg

4. 1-OH-midazolam-glucuronide beta-glucuronidase  extracellular, periplasmatic
   1-OH-midazolam-glucuronide + H2O → 1-OH-midazolam + D-glucuronate  (periplasm)

5. 2-hydroxy-atorvastatin-acyl-glucuronide beta-glucuronidase
   2-hydroxy-atorvastatin-acyl-glucuronide + H2O → 2-hydroxy-atorvastatin-acid / ortho-hydroxy-atorvastatin acid + D-glucuronate + H+  (cytosol)
   Genes: 457390.3.1693_56.peg or 457390.3.1709_56.peg

6. 2-hydroxy-atorvastatin-acyl-glucuronide beta-glucuronidase  extracellular, periplasmatic
   2-hydroxy-atorvastatin-acyl-glucuronide + H2O → 2-hydroxy-atorvastatin-acid / ortho-hydroxy-atorvastatin acid + D-glucuronate + H+  (periplasm)

7. 2-hydroxy-atorvastatin-lactone-glucuronide beta-glucuronidase
   2-hydroxy-atorvastatin-lactone-glucuronide + H2O → 2-hydroxy-atorvastatin-lactone / ortho-hydroxy-atorvastatin lactone + D-glucuronate  (cytosol)
   Genes: 457390.3.1693_56.peg or 457390.3.1709_56.peg

8. 2-hydroxy-atorvastatin-lactone-glucuronide beta-glucuronidase  extracellular, periplasmatic
   2-hydroxy-atorvastatin-lactone-glucuronide + H2O → 2-hydroxy-atorvastatin-lactone / ortho-hydroxy-atorvastatin lactone + D-glucuronate  (periplasm)

9. 2-hydroxy-S-ibuprofen beta-glucuronidase
   2-hydroxy S-ibuprofen-glucuronide + H2O → 2-hydroxy-S-ibuprofen + D-glucuronate + H+  (cytosol)
   Genes: 457390.3.1693_56.peg or 457390.3.1709_56.peg

10. 2-hydroxy-S-ibuprofen beta-glucuronidase  extracellular, periplasmatic
   2-hydroxy S-ibuprofen-glucuronide + H2O → 2-hydroxy-S-ibuprofen + D-glucuronate + H+  (periplasm)

11. 2-Hydroxy Carbamazepine Glucuronide beta-glucuronidase
   2-Hydroxy Carbamazepine Glucuronide + H2O → 2-Hydroxycarbamazepine + D-glucuronate  (cytosol)
   Genes: 457390.3.1693_56.peg or 457390.3.1709_56.peg

12. 2-Hydroxy Carbamazepine Glucuronide beta-glucuronidase  extracellular, periplasmatic
   2-Hydroxy Carbamazepine Glucuronide + H2O → 2-Hydroxycarbamazepine + D-glucuronate  (periplasm)

13. 2-Hydroxymetronidazole Glucuronide beta-glucuronidase
   2-Hydroxymetronidazole Glucuronide + H2O → 2-Hydroxymetronidazole + D-glucuronate  (cytosol)
   Genes: 457390.3.1693_56.peg or 457390.3.1709_56.peg

14. 2-Hydroxymetronidazole Glucuronide beta-glucuronidase  extracellular, periplasmatic
   2-Hydroxymetronidazole Glucuronide + H2O → 2-Hydroxymetronidazole + D-glucuronate  (periplasm)

15. 3-hydroxy S-ibuprofen beta-glucuronidase
   3-hydroxy S-ibuprofen-glucuronide + H2O → 3-hydroxy S-ibuprofen + D-glucuronate + H+  (cytosol)
   Genes: 457390.3.1693_56.peg or 457390.3.1709_56.peg

16. 3-hydroxy S-ibuprofen beta-glucuronidase  extracellular, periplasmatic
   3-hydroxy S-ibuprofen-glucuronide + H2O → 3-hydroxy S-ibuprofen + D-glucuronate + H+  (periplasm)

17. 3-Hydroxy Carbamazepine Glucuronide beta-glucuronidase
   3-Hydroxy Carbamazepine Glucuronide + H2O → 3-Hydroxycarbamazepine + D-glucuronate  (cytosol)
   Genes: 457390.3.1693_56.peg or 457390.3.1709_56.peg

18. 3-Hydroxy Carbamazepine Glucuronide beta-glucuronidase  extracellular, periplasmatic
   3-Hydroxy Carbamazepine Glucuronide + H2O → 3-Hydroxycarbamazepine + D-glucuronate  (periplasm)

19. 3-Hydroxydesloratadine Glucuronide beta-glucuronidase
   3-Hydroxydesloratadine Glucuronide + H2O → 3-Hydroxydesloratadine + D-glucuronate  (cytosol)
   Genes: 457390.3.1693_56.peg or 457390.3.1709_56.peg

20. 3-Hydroxydesloratadine Glucuronide beta-glucuronidase  extracellular, periplasmatic
   3-Hydroxydesloratadine Glucuronide + H2O → 3-Hydroxydesloratadine + D-glucuronate  (periplasm)

21. 3-Hydroxy N-Desethylamiodarone Glucuronide (3-Hydroxy_MDEA_Glc) (M15) beta-glucuronidase
   3-Hydroxy N-Desethylamiodarone Glucuronide (3-Hydroxy_MDEA_Glc) (M15) + H2O → 3-Hydroxy N-Desethylamiodarone (3-Hydroxy_MDEA) (M8) + D-glucuronate  (cytosol)
   Genes: 457390.3.1693_56.peg or 457390.3.1709_56.peg

22. 3-Hydroxy N-Desethylamiodarone Glucuronide (3-Hydroxy_MDEA_Glc) (M15) beta-glucuronidase  extracellular, periplasmatic
   3-Hydroxy N-Desethylamiodarone Glucuronide (3-Hydroxy_MDEA_Glc) (M15) + H2O → 3-Hydroxy N-Desethylamiodarone (3-Hydroxy_MDEA) (M8) + D-glucuronate  (periplasm)

23. 3-Hydroxymorphinan O-Glucuronide beta-glucuronidase
   3-Hydroxymorphinan O-Glucuronide + H2O → 3-Hydroxymorphinan + D-glucuronate  (cytosol)
   Genes: 457390.3.1693_56.peg or 457390.3.1709_56.peg

24. 3-Hydroxymorphinan O-Glucuronide beta-glucuronidase  extracellular, periplasmatic
   3-Hydroxymorphinan O-Glucuronide + H2O → 3-Hydroxymorphinan + D-glucuronate  (periplasm)

25. 4-Dehydroxytempol 1-O-Glucuronide beta-glucuronidase
   4-Dehydroxytempol 1-O-Glucuronide + H2O → 4-Dehydroxytempol + D-glucuronate + H+  (cytosol)
   Genes: 457390.3.1693_56.peg or 457390.3.1709_56.peg

26. 4-Dehydroxytempol 1-O-Glucuronide beta-glucuronidase  extracellular, periplasmatic
   4-Dehydroxytempol 1-O-Glucuronide + H2O → 4-Dehydroxytempol + D-glucuronate + H+  (periplasm)

27. 4-OH-midazolam-glucuronide beta-glucuronidase
   4-OH-midazolam-glucuronide + H2O → 4-OH-midazolam + D-glucuronate  (cytosol)
   Genes: 457390.3.1693_56.peg or 457390.3.1709_56.peg

28. 4-OH-midazolam-glucuronide beta-glucuronidase  extracellular, periplasmatic
   4-OH-midazolam-glucuronide + H2O → 4-OH-midazolam + D-glucuronate  (periplasm)

29. 4-Hydroxydiclofenac Glucuronide beta-glucuronidase
   4-Hydroxydiclofenac Glucuronide + H2O → 4-Hydroxydiclofenac + D-glucuronate + H+  (cytosol)
   Genes: 457390.3.1693_56.peg or 457390.3.1709_56.peg

30. 4-Hydroxydiclofenac Glucuronide beta-glucuronidase  extracellular, periplasmatic
   4-Hydroxydiclofenac Glucuronide + H2O → 4-Hydroxydiclofenac + D-glucuronate + H+  (periplasm)

31. 4-Hydroxybenzyl Ketoprofen Glucuronide beta-glucuronidase
   4-Hydroxybenzyl Ketoprofen Glucuronide + H2O → 4-Hydroxybenzyl Ketoprofen + D-glucuronate + H+  (cytosol)
   Genes: 457390.3.1693_56.peg or 457390.3.1709_56.peg

32. 4-Hydroxybenzyl Ketoprofen Glucuronide beta-glucuronidase  extracellular, periplasmatic
   4-Hydroxybenzyl Ketoprofen Glucuronide + H2O → 4-Hydroxybenzyl Ketoprofen + D-glucuronate + H+  (periplasm)

33. 4-Hydroxy Levamisole Glucuronide beta-glucuronidase
   4-Hydroxy Levamisole Glucuronide + H2O → 4-Hydroxy Levamisole (M1) + D-glucuronate  (cytosol)
   Genes: 457390.3.1693_56.peg or 457390.3.1709_56.peg

34. 4-Hydroxy Levamisole Glucuronide beta-glucuronidase  extracellular, periplasmatic
   4-Hydroxy Levamisole Glucuronide + H2O → 4-Hydroxy Levamisole (M1) + D-glucuronate  (periplasm)

35. 4-Hydroxymethamphetamine Glucuronide beta-glucuronidase
   4-Hydroxymethamphetamine Glucuronide + H2O → 4-Hydroxymethamphetamine + D-glucuronate + H+  (cytosol)
   Genes: 457390.3.1693_56.peg or 457390.3.1709_56.peg

36. 4-Hydroxymethamphetamine Glucuronide beta-glucuronidase  extracellular, periplasmatic
   4-Hydroxymethamphetamine Glucuronide + H2O → 4-Hydroxymethamphetamine + D-glucuronate + H+  (periplasm)

37. 4-Hydroxypropranolol Glucuronide beta-glucuronidase
   4-Hydroxypropranolol Glucuronide + H2O → 4-Hydroxypropanolol + D-glucuronate  (cytosol)
   Genes: 457390.3.1693_56.peg or 457390.3.1709_56.peg

38. 4-Hydroxypropranolol Glucuronide beta-glucuronidase  extracellular, periplasmatic
   4-Hydroxypropranolol Glucuronide + H2O → 4-Hydroxypropanolol + D-glucuronate  (periplasm)

39. 4-Hydroxy Triazolam Glucuronide beta-glucuronidase
   4-Hydroxy Triazolam Glucuronide + H2O → 4-Hydroxytriazolam + D-glucuronate  (cytosol)
   Genes: 457390.3.1693_56.peg or 457390.3.1709_56.peg

40. 4-Hydroxy Triazolam Glucuronide beta-glucuronidase  extracellular, periplasmatic
   4-Hydroxy Triazolam Glucuronide + H2O → 4-Hydroxytriazolam + D-glucuronate  (periplasm)

41. 4-Hydroxyvoriconazole Glucuronide beta-glucuronidase
   4-Hydroxyvoriconazole Glucuronide + H2O → 4-Hydroxyvoriconazole + D-glucuronate + H+  (cytosol)
   Genes: 457390.3.1693_56.peg or 457390.3.1709_56.peg

42. 4-Hydroxyvoriconazole Glucuronide beta-glucuronidase  extracellular, periplasmatic
   4-Hydroxyvoriconazole Glucuronide + H2O → 4-Hydroxyvoriconazole + D-glucuronate + H+  (periplasm)

43. 5-hydroxy-fluvastatin-glucuronide beta-glucuronidase
   5-hydroxy-fluvastatin-glucuronide + H2O → 5-hydroxy-fluvastatin + D-glucuronate  (cytosol)
   Genes: 457390.3.1693_56.peg or 457390.3.1709_56.peg

44. 5-hydroxy-fluvastatin-glucuronide beta-glucuronidase  extracellular, periplasmatic
   5-hydroxy-fluvastatin-glucuronide + H2O → 5-hydroxy-fluvastatin + D-glucuronate  (periplasm)

45. 5-Hydroxy-Sulfapyridine-O-Glucuronide beta-glucuronidase
   5-Hydroxy-Sulfapyridine-O-Glucuronide + H2O → 5-Hydroxy-Sulfapyridine + D-glucuronate + H+  (cytosol)
   Genes: 457390.3.1693_56.peg or 457390.3.1709_56.peg

46. 5-Hydroxy-Sulfapyridine-O-Glucuronide beta-glucuronidase  extracellular, periplasmatic
   5-Hydroxy-Sulfapyridine-O-Glucuronide + H2O → 5-Hydroxy-Sulfapyridine + D-glucuronate + H+  (periplasm)

47. 6-beta-OH-gliclazide-glucuronide beta-glucuronidase
   6-beta-OH-gliclazide-glucuronide + H2O → 6-beta-OH-gliclazide + D-glucuronate  (cytosol)
   Genes: 457390.3.1693_56.peg or 457390.3.1709_56.peg

48. 6-beta-OH-gliclazide-glucuronide beta-glucuronidase  extracellular, periplasmatic
   6-beta-OH-gliclazide-glucuronide + H2O → 6-beta-OH-gliclazide + D-glucuronate  (periplasm)

49. 6-hydroxy-fluvastatin-glucuronide beta-glucuronidase
   6-hydroxy-fluvastatin-glucuronide + H2O → 6-hydroxy-fluvastatin + D-glucuronate  (cytosol)
   Genes: 457390.3.1693_56.peg or 457390.3.1709_56.peg

50. 6-hydroxy-fluvastatin-glucuronide beta-glucuronidase  extracellular, periplasmatic
   6-hydroxy-fluvastatin-glucuronide + H2O → 6-hydroxy-fluvastatin + D-glucuronate  (periplasm)

51. 7-beta-OH-gliclazide beta-glucuronidase
   7-beta-OH-gliclazide-glucuronide + H2O → 7-beta-OH-gliclazide + D-glucuronate  (cytosol)
   Genes: 457390.3.1693_56.peg or 457390.3.1709_56.peg

52. 7-beta-OH-gliclazide beta-glucuronidase  extracellular, periplasmatic
   7-beta-OH-gliclazide-glucuronide + H2O → 7-beta-OH-gliclazide + D-glucuronate  (periplasm)

53. 7-hydroxy-Efavirenz Glucuronide beta-glucuronidase
   7-hydroxy-Efavirenz Glucuronide + H2O → 7-hydroxy-Efavirenz + D-glucuronate + H+  (cytosol)
   Genes: 457390.3.1693_56.peg or 457390.3.1709_56.peg

54. 7-hydroxy-Efavirenz Glucuronide beta-glucuronidase  extracellular, periplasmatic
   7-hydroxy-Efavirenz Glucuronide + H2O → 7-hydroxy-Efavirenz + D-glucuronate + H+  (periplasm)

55. 8 14-Dihydroxyefavirenz Glucuronide beta-glucuronidase
   8,14-Dihydroxyefavirenz Glucuronide + H2O → 8,14-Dihydroxyefavirenz + D-glucuronate + H+  (cytosol)
   Genes: 457390.3.1693_56.peg or 457390.3.1709_56.peg

56. 8 14-Dihydroxyefavirenz Glucuronide beta-glucuronidase  extracellular, periplasmatic
   8,14-Dihydroxyefavirenz Glucuronide + H2O → 8,14-Dihydroxyefavirenz + D-glucuronate + H+  (periplasm)

57. 8-hydroxy-Efavirenz Glucuronide beta-glucuronidase
   8-hydroxy-Efavirenz Glucuronide + H2O → 8-hydroxy-Efavirenz + D-glucuronate + H+  (cytosol)
   Genes: 457390.3.1693_56.peg or 457390.3.1709_56.peg

58. 8-hydroxy-Efavirenz Glucuronide beta-glucuronidase  extracellular, periplasmatic
   8-hydroxy-Efavirenz Glucuronide + H2O → 8-hydroxy-Efavirenz + D-glucuronate + H+  (periplasm)

59. Acetaminophen glucuronide beta-glucuronidase
   Acetaminophen glucuronide + H2O → acetaminophen/ paracetamol + D-glucuronate  (cytosol)
   Genes: 457390.3.1693_56.peg or 457390.3.1709_56.peg

60. Acetaminophen glucuronide beta-glucuronidase  extracellular, periplasmatic
   Acetaminophen glucuronide + H2O → acetaminophen/ paracetamol + D-glucuronate  (periplasm)

61. Acetaminophen Glucuronide beta-glucuronidase
   Acetaminophen Glucuronide + H2O → acetaminophen/ paracetamol + D-glucuronate  (cytosol)
   Genes: 457390.3.1693_56.peg or 457390.3.1709_56.peg

62. Acetaminophen Glucuronide beta-glucuronidase  extracellular, periplasmatic
   Acetaminophen Glucuronide + H2O → acetaminophen/ paracetamol + D-glucuronate  (periplasm)

63. Acetyl 4-Aminobenzoylglycine Glucuronide beta-glucuronidase
   Acetyl 4-Aminobenzoylglycine Glucuronide + H2O → Acetyl 4-Aminobenzoylglycine + D-glucuronate  (cytosol)
   Genes: 457390.3.1693_56.peg or 457390.3.1709_56.peg

64. Acetyl 4-Aminobenzoylglycine Glucuronide beta-glucuronidase  extracellular, periplasmatic
   Acetyl 4-Aminobenzoylglycine Glucuronide + H2O → Acetyl 4-Aminobenzoylglycine + D-glucuronate  (periplasm)

65. Glycerone Phosphate Phosphohydrolase (Fostamatinib), periplasmatic
   O2 [periplasm] + R788 (Fostamatinib) [periplasm] → CO2 [periplasm] + H+ [cytosol] + phosphate [cytosol] + R406 [periplasm]

66. 4-Hydroxyalprazolam Glucuronide beta-glucuronidase
   4-Hydroxyalprazolam Glucuronide + H2O → 4-Hydroxyalprazolam + D-glucuronate  (cytosol)
   Genes: 457390.3.1693_56.peg or 457390.3.1709_56.peg

67. 4-Hydroxyalprazolam Glucuronide beta-glucuronidase  extracellular, periplasmatic
   4-Hydroxyalprazolam Glucuronide + H2O → 4-Hydroxyalprazolam + D-glucuronate  (periplasm)

68. Alpha-Hydroxyalprazolam Glucuronide beta-glucuronidase
   Alpha-Hydroxyalprazolam Glucuronide + H2O → Alpha-Hydroxyalprazolam + D-glucuronate  (cytosol)
   Genes: 457390.3.1693_56.peg or 457390.3.1709_56.peg

69. Alpha-Hydroxyalprazolam Glucuronide beta-glucuronidase  extracellular, periplasmatic
   Alpha-Hydroxyalprazolam Glucuronide + H2O → Alpha-Hydroxyalprazolam + D-glucuronate  (periplasm)

70. Desmethylalfentanil Glucuronide (AM14 Glucuronide) beta-glucuronidase
   Desmethylalfentanil Glucuronide (AM14 Glucuronide) + H2O → Desmethylalfentanil (AM14) + D-glucuronate + H+  (cytosol)
   Genes: 457390.3.1693_56.peg or 457390.3.1709_56.peg

71. Desmethylalfentanil Glucuronide (AM14 Glucuronide) beta-glucuronidase  extracellular, periplasmatic
   Desmethylalfentanil Glucuronide (AM14 Glucuronide) + H2O → Desmethylalfentanil (AM14) + D-glucuronate + H+  (periplasm)

72. AM1c-glucuronide (cyclosporine) beta-glucuronidase
   AM1c-glucuronide (cyclosporine) + H2O → AM1c (cyclosporine) + D-glucuronate  (cytosol)
   Genes: 457390.3.1693_56.peg or 457390.3.1709_56.peg

73. AM1c-glucuronide (cyclosporine) beta-glucuronidase  extracellular, periplasmatic
   AM1c-glucuronide (cyclosporine) + H2O → AM1c (cyclosporine) + D-glucuronate  (periplasm)

74. N-(4-Hydroxyphenyl)Propanamide Glucuronide (AM5 Glucuronide) beta-glucuronidase
   N-(4-Hydroxyphenyl)Propanamide Glucuronide (AM5 Glucuronide) + H2O → N-(4-Hydroxyphenyl)Propanamide (AM5) + D-glucuronate + H+  (cytosol)
   Genes: 457390.3.1693_56.peg or 457390.3.1709_56.peg

75. N-(4-Hydroxyphenyl)Propanamide Glucuronide (AM5 Glucuronide) beta-glucuronidase  extracellular, periplasmatic
   N-(4-Hydroxyphenyl)Propanamide Glucuronide (AM5 Glucuronide) + H2O → N-(4-Hydroxyphenyl)Propanamide (AM5) + D-glucuronate + H+  (periplasm)

76. Desmethylnoralfentanil Glucuronide (AM6 Glucuronide) beta-glucuronidase
   Desmethylnoralfentanil Glucuronide (AM6 Glucuronide) + H2O → Desmethylnoralfentanil (AM6) + D-glucuronate + H+  (cytosol)
   Genes: 457390.3.1693_56.peg or 457390.3.1709_56.peg

77. Desmethylnoralfentanil Glucuronide (AM6 Glucuronide) beta-glucuronidase  extracellular, periplasmatic
   Desmethylnoralfentanil Glucuronide (AM6 Glucuronide) + H2O → Desmethylnoralfentanil (AM6) + D-glucuronate + H+  (periplasm)

78. Carboxylamiodarone Glucuronide (M19) beta-glucuronidase
   Carboxylamiodarone Glucuronide (M19) + H2O → Carboxylamiodarone (M12) + D-glucuronate + H+  (cytosol)
   Genes: 457390.3.1693_56.peg or 457390.3.1709_56.peg

79. Carboxylamiodarone Glucuronide (M19) beta-glucuronidase  extracellular, periplasmatic
   Carboxylamiodarone Glucuronide (M19) + H2O → Carboxylamiodarone (M12) + D-glucuronate + H+  (periplasm)

80. Amiodarone Glucuronide (M16) beta-glucuronidase
   Amiodarone Glucuronide (M16) + H2O → Amiodarone + D-glucuronate + H+  (cytosol)
   Genes: 457390.3.1693_56.peg or 457390.3.1709_56.peg

81. Amiodarone Glucuronide (M16) beta-glucuronidase  extracellular, periplasmatic
   Amiodarone Glucuronide (M16) + H2O → Amiodarone + D-glucuronate + H+  (periplasm)

82. Amantadine M6 Glucuronide beta-glucuronidase
   Amantadine M6 Glucuronide + H2O → Oxidation Product Of M3 M6 + D-glucuronate  (cytosol)
   Genes: 457390.3.1693_56.peg or 457390.3.1709_56.peg

83. Amantadine M6 Glucuronide beta-glucuronidase  extracellular, periplasmatic
   Amantadine M6 Glucuronide + H2O → Oxidation Product Of M3 M6 + D-glucuronate  (periplasm)

84. 4-Aminobenzoylglycine Glucuronide beta-glucuronidase
   4-Aminobenzoylglycine Glucuronide + H2O → 4-Aminobenzoylglycine + D-glucuronate  (cytosol)
   Genes: 457390.3.1693_56.peg or 457390.3.1709_56.peg

85. 4-Aminobenzoylglycine Glucuronide beta-glucuronidase  extracellular, periplasmatic
   4-Aminobenzoylglycine Glucuronide + H2O → 4-Aminobenzoylglycine + D-glucuronate  (periplasm)

86. atorvastatin-acyl-glucuronide / G2 beta-glucuronidase
   atorvastatin-acyl-glucuronide / G2 → atorvastatin-lactone + D-glucuronate  (cytosol)
   Genes: 457390.3.1693_56.peg or 457390.3.1709_56.peg

87. atorvastatin-acyl-glucuronide / G2 beta-glucuronidase  extracellular, periplasmatic
   atorvastatin-acyl-glucuronide / G2 → atorvastatin-lactone + D-glucuronate  (periplasm)

88. atorvastatin-ether-glucuronide -G1 beta-glucuronidase
   atorvastatin-ether-glucuronide -G1 + 2 H2O → atorvastatin-acid + 2 D-glucuronate  (cytosol)
   Genes: 457390.3.1693_56.peg or 457390.3.1709_56.peg

89. atorvastatin-ether-glucuronide -G1 beta-glucuronidase  extracellular, periplasmatic
   atorvastatin-ether-glucuronide -G1 + 2 H2O → atorvastatin-acid + 2 D-glucuronate  (periplasm)

90. atorvastatin-lactone-ether-glucuronide / G3 beta-glucuronidase
   atorvastatin-lactone-ether-glucuronide / G3 + H2O → atorvastatin-lactone + D-glucuronate  (cytosol)
   Genes: 457390.3.1693_56.peg or 457390.3.1709_56.peg

91. atorvastatin-lactone-ether-glucuronide / G3 beta-glucuronidase  extracellular, periplasmatic
   atorvastatin-lactone-ether-glucuronide / G3 + H2O → atorvastatin-lactone + D-glucuronate  (periplasm)

92. Bis-(P-Hydroxy-Phenyl)-Pyridyl-2-Methane Glucuronide beta-glucuronidase
   Bis-(P-Hydroxy-Phenyl)-Pyridyl-2-Methane Glucuronide + H2O → (Bis-(P-Hydroxyphenyl)-Pyridyl-2-Methane + D-glucuronate + H+  (cytosol)
   Genes: 457390.3.1693_56.peg or 457390.3.1709_56.peg

93. Bis-(P-Hydroxy-Phenyl)-Pyridyl-2-Methane Glucuronide beta-glucuronidase  extracellular, periplasmatic
   Bis-(P-Hydroxy-Phenyl)-Pyridyl-2-Methane Glucuronide + H2O → (Bis-(P-Hydroxyphenyl)-Pyridyl-2-Methane + D-glucuronate + H+  (periplasm)

94. BILR M10 beta-glucuronidase
   BILR M10 + H2O → BILR 355 + D-glucuronate + H+  (cytosol)
   Genes: 457390.3.1693_56.peg or 457390.3.1709_56.peg

95. BILR M10 beta-glucuronidase  extracellular, periplasmatic
   BILR M10 + H2O → BILR 355 + D-glucuronate + H+  (periplasm)

96. BILR M12 beta-glucuronidase
   BILR M12 + H2O → BILR M7 + D-glucuronate + H+  (cytosol)
   Genes: 457390.3.1693_56.peg or 457390.3.1709_56.peg

97. BILR M12 beta-glucuronidase  extracellular, periplasmatic
   BILR M12 + H2O → BILR M7 + D-glucuronate + H+  (periplasm)

98. BILR M15 beta-glucuronidase
   BILR M15 + H2O → BILR M14 + D-glucuronate + H+  (cytosol)
   Genes: 457390.3.1693_56.peg or 457390.3.1709_56.peg

99. BILR M15 beta-glucuronidase  extracellular, periplasmatic
   BILR M15 + H2O → BILR M14 + D-glucuronate + H+  (periplasm)

100. BILR M16 beta-glucuronidase
   BILR M16 + H2O → BILR 355 + D-glucuronate + H+  (cytosol)
   Genes: 457390.3.1693_56.peg or 457390.3.1709_56.peg

101. BILR M16 beta-glucuronidase  extracellular, periplasmatic
   BILR M16 + H2O → BILR 355 + D-glucuronate + H+  (periplasm)

102. Bosentan Glucuronide beta-glucuronidase
   Bosentan Glucuronide + H2O → Bosentan + D-glucuronate + H+  (cytosol)
   Genes: 457390.3.1693_56.peg or 457390.3.1709_56.peg

103. Bosentan Glucuronide beta-glucuronidase  extracellular, periplasmatic
   Bosentan Glucuronide + H2O → Bosentan + D-glucuronate + H+  (periplasm)

104. Benzoic Acid Glucuronide beta-glucuronidase
   Benzoic Acid Glucuronide + H2O → benzoate + D-glucuronate + H+  (cytosol)
   Genes: 457390.3.1693_56.peg or 457390.3.1709_56.peg

105. Benzoic acid glucuronide beta-glucuronidase  extracellular, periplasmatic
   Benzoic Acid Glucuronide + H2O → benzoate + D-glucuronate + H+  (periplasm)

106. S-carboxy ibuprofen beta-glucuronidase
   S-carboxy ibuprofen glucuronide + H2O → S-carboxy ibuprofen + D-glucuronate + H+  (cytosol)
   Genes: 457390.3.1693_56.peg or 457390.3.1709_56.peg

107. S-carboxy ibuprofen beta-glucuronidase  extracellular, periplasmatic
   S-carboxy ibuprofen glucuronide + H2O → S-carboxy ibuprofen + D-glucuronate + H+  (periplasm)

108. Carbamazepine Glucuronide beta-glucuronidase
   Carbamazepine Glucuronide + H2O → Carbamazepine + D-glucuronate  (cytosol)
   Genes: 457390.3.1693_56.peg or 457390.3.1709_56.peg

109. Carbamazepine Glucuronide beta-glucuronidase  extracellular, periplasmatic
   Carbamazepine Glucuronide + H2O → Carbamazepine + D-glucuronate  (periplasm)

110. CD6168 Glucuronide beta-glucuronidase
   CD6168 Glucuronide + H2O → CD6168 + D-glucuronate + 2 H+  (cytosol)
   Genes: 457390.3.1693_56.peg or 457390.3.1709_56.peg

111. CD6168 Glucuronide beta-glucuronidase  extracellular, periplasmatic
   CD6168 Glucuronide + H2O → CD6168 + D-glucuronate + 2 H+  (periplasm)

112. Chloramphenicol 3-Glucuronide beta-glucuronidase
   Chloramphenicol 3-Glucuronide + H2O → Chloramphenicol + D-glucuronate  (cytosol)
   Genes: 457390.3.1693_56.peg or 457390.3.1709_56.peg

113. Chloramphenicol Microbiota nitroreduction
   Chloramphenicol + H+ + NADPH ⇌ H2O + NADP+ + Nitrosochloramphenicol  (cytosol)
   Genes: 457390.3.2348.peg or 457390.3.980.peg

114. Chloramphenicol 3-Glucuronide beta-glucuronidase  extracellular, periplasmatic
   Chloramphenicol 3-Glucuronide + H2O → Chloramphenicol + D-glucuronate  (periplasm)

115. Carboxycelecoxib Glucuronide beta-glucuronidase
   Carboxycelecoxib Glucuronide + H2O → Carboxycelecoxib + D-glucuronate + H+  (cytosol)
   Genes: 457390.3.1693_56.peg or 457390.3.1709_56.peg

116. Carboxycelecoxib Glucuronide beta-glucuronidase  extracellular, periplasmatic
   Carboxycelecoxib Glucuronide + H2O → Carboxycelecoxib + D-glucuronate + H+  (periplasm)

117. Celecoxib Glucuronide beta-glucuronidase
   Celecoxib Glucuronide + H2O → Celecoxib + D-glucuronate  (cytosol)
   Genes: 457390.3.1693_56.peg or 457390.3.1709_56.peg

118. Celecoxib Glucuronide beta-glucuronidase  extracellular, periplasmatic
   Celecoxib Glucuronide + H2O → Celecoxib + D-glucuronate  (periplasm)

119. Clopidogrel Acyl-Beta-D-Glucuronide beta-glucuronidase
   Clopidogrel Acyl-Beta-D-Glucuronide + H2O → Clopidogrel Carboxylic Acid + D-glucuronate  (cytosol)
   Genes: 457390.3.1693_56.peg or 457390.3.1709_56.peg

120. Clopidogrel Acyl-Beta-D-Glucuronide beta-glucuronidase  extracellular, periplasmatic
   Clopidogrel Acyl-Beta-D-Glucuronide + H2O → Clopidogrel Carboxylic Acid + D-glucuronate  (periplasm)

121. cerivastatin-M1-glucuronide beta-glucuronidase
   cerivastatin-M1-glucuronide + H2O → cerivastatin-M1 + D-glucuronate  (cytosol)
   Genes: 457390.3.1693_56.peg or 457390.3.1709_56.peg

122. cerivastatin-M1-glucuronide beta-glucuronidase  extracellular, periplasmatic
   cerivastatin-M1-glucuronide + H2O → cerivastatin-M1 + D-glucuronate  (periplasm)

123. cerivastatin-M23-glucuronide beta-glucuronidase
   cerivastatin-M23-glucuronide + H2O → cerivastatin-M23 + D-glucuronate  (cytosol)
   Genes: 457390.3.1693_56.peg or 457390.3.1709_56.peg

124. cerivastatin-M23-glucuronide beta-glucuronidase  extracellular, periplasmatic
   cerivastatin-M23-glucuronide + H2O → cerivastatin-M23 + D-glucuronate  (periplasm)

125. Clonazepam Microbiota nitroreduction
   Clonazepam + 3 H+ + 3 NADPH ⇌ 7-Aminoclonazepam + 2 H2O + 3 NADP+  (cytosol)
   Genes: 457390.3.2348.peg or 457390.3.980.peg

126. Deaminated Amiodarone Glucuronide (M14) beta-glucuronidase
   Deaminated Amiodarone Glucuronide (M14) + H2O → Deaminated Amiodarone (M5) + D-glucuronate  (cytosol)
   Genes: 457390.3.1693_56.peg or 457390.3.1709_56.peg

127. Deaminated Amiodarone Glucuronide (M14) beta-glucuronidase  extracellular, periplasmatic
   Deaminated Amiodarone Glucuronide (M14) + H2O → Deaminated Amiodarone (M5) + D-glucuronate  (periplasm)

128. Diclofenac Acyl Glucuronide beta-glucuronidase
   Diclofenac Acyl Glucuronide + H2O → Diclofenac + D-glucuronate + H+  (cytosol)
   Genes: 457390.3.1693_56.peg or 457390.3.1709_56.peg

129. Diclofenac Acyl Glucuronide beta-glucuronidase  extracellular, periplasmatic
   Diclofenac Acyl Glucuronide + H2O → Diclofenac + D-glucuronate + H+  (periplasm)

130. Di-N-Desethylamiodarone Glucuronide Conjugate (DDEA_Glc) beta-glucuronidase
   Di-N-Desethylamiodarone Glucuronide Conjugate (DDEA_Glc) + H2O → Di-N-Desethylamiodarone (DDEA) + D-glucuronate  (cytosol)
   Genes: 457390.3.1693_56.peg or 457390.3.1709_56.peg

131. Di-N-Desethylamiodarone Glucuronide Conjugate (DDEA_Glc) beta-glucuronidase  extracellular, periplasmatic
   Di-N-Desethylamiodarone Glucuronide Conjugate (DDEA_Glc) + H2O → Di-N-Desethylamiodarone (DDEA) + D-glucuronate  (periplasm)

132. Desmethylastemozole Glucuronide beta-glucuronidase
   Desmethylastemozole Glucuronide + H2O → Desmethylastemizole + D-glucuronate  (cytosol)
   Genes: 457390.3.1693_56.peg or 457390.3.1709_56.peg

133. Desmethylastemozole Glucuronide beta-glucuronidase  extracellular, periplasmatic
   Desmethylastemozole Glucuronide + H2O → Desmethylastemizole + D-glucuronate  (periplasm)

134. Cytidine Deaminase (Gemcitabine)
   Gemcitabine + H2O + H+ → 2,2-Difluorodeoxyuridine + Ammonium  (cytosol)
   Genes: 457390.3.1521.peg

135. Digoxin 16-Glucuronide beta-glucuronidase
   Digoxin 16-Glucuronide + H2O → Digoxin + D-glucuronate + H+  (cytosol)
   Genes: 457390.3.1693_56.peg or 457390.3.1709_56.peg

136. Digoxin 16-Glucuronide beta-glucuronidase  extracellular, periplasmatic
   Digoxin 16-Glucuronide + H2O → Digoxin + D-glucuronate + H+  (periplasm)

137. Deleobuvir Glucuronide beta-glucuronidase
   Deleobuvir Glucuronide + H2O → Deleobuvir + D-glucuronate + 2 H+  (cytosol)
   Genes: 457390.3.1693_56.peg or 457390.3.1709_56.peg

138. Deleobuvir Glucuronide beta-glucuronidase  extracellular, periplasmatic
   Deleobuvir Glucuronide + H2O → Deleobuvir + D-glucuronate + 2 H+  (periplasm)

139. Donepezil Metabolite M11 beta-glucuronidase
   Donepezil Metabolite M11 + H2O → 6-O-Desmethyldonepezil + D-glucuronate  (cytosol)
   Genes: 457390.3.1693_56.peg or 457390.3.1709_56.peg

140. Donepezil Metabolite M11 beta-glucuronidase  extracellular, periplasmatic
   Donepezil Metabolite M11 + H2O → 6-O-Desmethyldonepezil + D-glucuronate  (periplasm)

141. Donepezil Metabolite M12 beta-glucuronidase
   Donepezil Metabolite M12 + H2O → 5-O-Desmethyl Donepezil + D-glucuronate  (cytosol)
   Genes: 457390.3.1693_56.peg or 457390.3.1709_56.peg

142. Donepezil Metabolite M12 beta-glucuronidase  extracellular, periplasmatic
   Donepezil Metabolite M12 + H2O → 5-O-Desmethyl Donepezil + D-glucuronate  (periplasm)

143. Donepezil Metabolite M13 beta-glucuronidase
   Donepezil Metabolite M13 + H2O → Donepezil Metabolite M9 + D-glucuronate  (cytosol)
   Genes: 457390.3.1693_56.peg or 457390.3.1709_56.peg

144. Donepezil Metabolite M13 beta-glucuronidase  extracellular, periplasmatic
   Donepezil Metabolite M13 + H2O → Donepezil Metabolite M9 + D-glucuronate  (periplasm)

145. Donepezil Metabolite M14 beta-glucuronidase
   Donepezil Metabolite M14 + H2O → Donepezil Metabolite M9 + D-glucuronate  (cytosol)
   Genes: 457390.3.1693_56.peg or 457390.3.1709_56.peg

146. Donepezil Metabolite M14 beta-glucuronidase  extracellular, periplasmatic
   Donepezil Metabolite M14 + H2O → Donepezil Metabolite M9 + D-glucuronate  (periplasm)

147. Etravarine Dihydroxylated Glucuronide beta-glucuronidase
   Etravarine Dihydroxylated Glucuronide + H2O → Etravarine Dihydroxylated (M4, M5, M6) + D-glucuronate + H+  (cytosol)
   Genes: 457390.3.1693_56.peg or 457390.3.1709_56.peg

148. Etravarine Dihydroxylated Glucuronide beta-glucuronidase  extracellular, periplasmatic
   Etravarine Dihydroxylated Glucuronide + H2O → Etravarine Dihydroxylated (M4, M5, M6) + D-glucuronate + H+  (periplasm)

149. Dihydroxyvoriconazole Glucuronide beta-glucuronidase
   Dihydroxyvoriconazole Glucuronide + H2O → Dihydroxyvoriconazole + D-glucuronate + H+  (cytosol)
   Genes: 457390.3.1693_56.peg or 457390.3.1709_56.peg

150. Dihydroxyvoriconazole Glucuronide beta-glucuronidase  extracellular, periplasmatic
   Dihydroxyvoriconazole Glucuronide + H2O → Dihydroxyvoriconazole + D-glucuronate + H+  (periplasm)

151. Dextrorphan O-Glucuronide beta-glucuronidase
   Dextrorphan O-Glucuronide + H2O → Dextrorphan + D-glucuronate + H+  (cytosol)
   Genes: 457390.3.1693_56.peg or 457390.3.1709_56.peg

152. Dextrorphan O-Glucuronide beta-glucuronidase  extracellular, periplasmatic
   Dextrorphan O-Glucuronide + H2O → Dextrorphan + D-glucuronate + H+  (periplasm)

153. Efavirenz Glucuronide beta-glucuronidase
   Efavirenz Glucuronide + H2O → Efavirenz + D-glucuronate + H+  (cytosol)
   Genes: 457390.3.1693_56.peg or 457390.3.1709_56.peg

154. Efavirenz Glucuronide beta-glucuronidase  extracellular, periplasmatic
   Efavirenz Glucuronide + H2O → Efavirenz + D-glucuronate + H+  (periplasm)

155. Eltrombopag Glucuronide (M2) beta-glucuronidase
   Eltrombopag Glucuronide (M2) + H2O → Eltrombopag + D-glucuronate + H+  (cytosol)
   Genes: 457390.3.1693_56.peg or 457390.3.1709_56.peg

156. Eltrombopag Glucuronide (M2) beta-glucuronidase  extracellular, periplasmatic
   Eltrombopag Glucuronide (M2) + H2O → Eltrombopag + D-glucuronate + H+  (periplasm)

157. Eltrombopag M4 (Glucuronide Conjugate) beta-glucuronidase
   Eltrombopag M4 (Glucuronide Conjugate) + H2O → D-glucuronate + H+ + Sb_Y (Intermediate Of M4)  (cytosol)
   Genes: 457390.3.1693_56.peg or 457390.3.1709_56.peg

158. Eltrombopag M4 (Glucuronide Conjugate) beta-glucuronidase  extracellular, periplasmatic
   Eltrombopag M4 (Glucuronide Conjugate) + H2O → D-glucuronate + H+ + Sb_Y (Intermediate Of M4)  (periplasm)

159. Estradiol-17-glucuronide beta-glucuronidase
   17beta-estradiol 3-glucosiduronic acid + H2O → Estradiol c + D-glucuronate + H+  (cytosol)
   Genes: 457390.3.1693_56.peg or 457390.3.1709_56.peg

160. Estradiol-17-glucuronide beta-glucuronidase  extracellular, periplasmatic
   17beta-estradiol 3-glucosiduronic acid + H2O → Estradiol c + D-glucuronate + H+  (periplasm)

161. Estriol-16-glucuronide beta-glucuronidase
   16-Glucuronide-estriol + H2O → Estriol c + D-glucuronate + H+  (cytosol)
   Genes: 457390.3.1693_56.peg or 457390.3.1709_56.peg

162. Estriol-16-glucuronide beta-glucuronidase  extracellular, periplasmatic
   16-Glucuronide-estriol + H2O → Estriol c + D-glucuronate + H+  (periplasm)

163. Estrone-3-glucuronide beta-glucuronidase
   estrone 3-glucosiduronic acid + H2O → Estrone cytosol + D-glucuronate + H+  (cytosol)
   Genes: 457390.3.1693_56.peg or 457390.3.1709_56.peg

164. Estrone-3-glucuronide beta-glucuronidase  extracellular, periplasmatic
   estrone 3-glucosiduronic acid + H2O → Estrone cytosol + D-glucuronate + H+  (periplasm)

165. Ezetimibe Glucuronide beta-glucuronidase
   Ezetimibe Glucuronide + H2O → Ezetimibe + D-glucuronate  (cytosol)
   Genes: 457390.3.1693_56.peg or 457390.3.1709_56.peg

166. Ezetimibe Glucuronide beta-glucuronidase  extracellular, periplasmatic
   Ezetimibe Glucuronide + H2O → Ezetimibe + D-glucuronate  (periplasm)

167. fluvstatin-glucuronide beta-glucuronidase
   fluvstatin-glucuronide + H2O → fluvastatin + D-glucuronate  (cytosol)
   Genes: 457390.3.1693_56.peg or 457390.3.1709_56.peg

168. fluvstatin-glucuronide beta-glucuronidase  extracellular, periplasmatic
   fluvstatin-glucuronide + H2O → fluvastatin + D-glucuronate  (periplasm)

169. des-isopropyl-dihydro-fluvastatin-tetranor-glucuronide beta-glucuronidase
   des-isopropyl-dihydro-fluvastatin-tetranor-glucuronide + H2O → des-isopropyl-dihydro-fluvastatin-tetranor + D-glucuronate  (cytosol)
   Genes: 457390.3.1693_56.peg or 457390.3.1709_56.peg

170. des-isopropyl-dihydro-fluvastatin-tetranor-glucuronide beta-glucuronidase  extracellular, periplasmatic
   des-isopropyl-dihydro-fluvastatin-tetranor-glucuronide + H2O → des-isopropyl-dihydro-fluvastatin-tetranor + D-glucuronate  (periplasm)

171. B-Galactosidase (Lactulose), Extracellular, periplasmatic
   H2O + Lactulose → D-Fructose + D-Galactose  (periplasm)

172. Glycocholate hydrolysis by bile salt hydrolase (EC 3.5.1.24), periplasmatic
   glycocholate + H2O → Cholate + Glycine + H+  (periplasm)

173. Galantamine Glucuronide beta-glucuronidase
   Galantamine Glucuronide + H2O → D-glucuronate + Galantamine  (cytosol)
   Genes: 457390.3.1693_56.peg or 457390.3.1709_56.peg

174. Galantamine Glucuronide beta-glucuronidase  extracellular, periplasmatic
   Galantamine Glucuronide + H2O → D-glucuronate + Galantamine  (periplasm)

175. Gemfibrozil 1-O-Beta-Glucuronide beta-glucuronidase
   Gemfibrozil 1-O-Beta-Glucuronide + H2O → D-glucuronate + Gemfibrozil + H+  (cytosol)
   Genes: 457390.3.1693_56.peg or 457390.3.1709_56.peg

176. Gemfibrozil 1-O-Beta-Glucuronide beta-glucuronidase  extracellular, periplasmatic
   Gemfibrozil 1-O-Beta-Glucuronide + H2O → D-glucuronate + Gemfibrozil + H+  (periplasm)

177. M3 Glucuronide beta-glucuronidase
   M3 Glucuronide + H2O → D-glucuronate + Gemfibrozil M3 (Benzoic Acid Metabolite) + H+  (cytosol)
   Genes: 457390.3.1693_56.peg or 457390.3.1709_56.peg

178. M3 Glucuronide beta-glucuronidase  extracellular, periplasmatic
   M3 Glucuronide + H2O → D-glucuronate + Gemfibrozil M3 (Benzoic Acid Metabolite) + H+  (periplasm)

Subsystem: Drug metabolism